A KEGG organism pathway
Organism: Rhodospirillum rubrum F11 (Prokaryotes > Bacteria > Alphaproteobacteria > Rhodospirillum)
Genes are placed on KEGG's reference pathway by orthology. The organism may not use every step.

[Reaction sequence 1]
(1) D-Glucose 1-phosphate => ADP-glucose. ATP + D-Glucose 1-phosphate <=> Diphosphate + ADP-glucose (R00948, EC 2.7.7.27). Catalysed by glucose-1-phosphate adenylyltransferase: F11_11555.
(2) ADP-glucose => Amylose. ADP-glucose + Amylose <=> ADP + Amylose (R02421, EC 2.4.1.21). Catalysed by starch synthase: F11_11550.
(3) Amylose <=> Starch (R02110, EC 2.4.1.18). Catalysed by 1,4-alpha-glucan branching enzyme: F11_13230.
(4) Starch => Maltodextrin. Starch + n H2O <=> (n+1) Maltodextrin (R11261, EC 3.2.1.68). Catalysed by isoamylase: F11_02590, F11_08285, F11_13235.
(5) Maltodextrin <=> 1-alpha-D-[(1->4)-alpha-D-Glucosyl](n-1)-alpha-D-glucopyranoside (R01824, EC 5.4.99.15). Catalysed by (1->4)-alpha-D-glucan 1-alpha-D-glucosylmutase: F11_02600.
(6) 1-alpha-D-[(1->4)-alpha-D-Glucosyl](n-1)-alpha-D-glucopyranoside => alpha,alpha-Trehalose. 1-alpha-D-[(1->4)-alpha-D-Glucosyl](n-1)-alpha-D-glucopyranoside + H2O <=> alpha,alpha-Trehalose + Maltodextrin (R11256, EC 3.2.1.141). Catalysed by maltooligosyltrehalose trehalohydrolase: F11_02595, F11_11800.

[Reaction sequence 2]
(1) Starch => D-Glucose 1-phosphate. Starch + Orthophosphate <=> Amylose + D-Glucose 1-phosphate (R02111, EC 2.4.1.1). Catalysed by glycogen phosphorylase: F11_11545; 4-alpha-glucanotransferase: F11_08290.
(2) D-Glucose 1-phosphate <=> D-Glucose 6-phosphate (R08639, EC 5.4.2.2). Catalysed by phosphoglucomutase: F11_10875.

[Further reactions]
* D-Glucose 1-phosphate => UDP-glucose. UTP + D-Glucose 1-phosphate <=> Diphosphate + UDP-glucose (R00289, EC 2.7.7.9). Catalysed by UTP--glucose-1-phosphate uridylyltransferase: F11_10885.
* D-Glucose => D-Glucose 6-phosphate. ATP + D-Glucose <=> ADP + D-Glucose 6-phosphate (R00299, EC 2.7.1.2). Catalysed by glucokinase: F11_12770.
* D-Glucose 6-phosphate <=> D-Fructose 6-phosphate (R00771, EC 5.3.1.9). Catalysed by glucose-6-phosphate isomerase: F11_15105.
* UDP-glucose + D-Glucose 6-phosphate => alpha,alpha'-Trehalose 6-phosphate. UDP-glucose + alpha-D-Glucose 6-phosphate <=> UDP + alpha,alpha'-Trehalose 6-phosphate (R02737, EC 2.4.1.15). Catalysed by trehalose 6-phosphate synthase: F11_12765.
* alpha,alpha'-Trehalose 6-phosphate => alpha,alpha-Trehalose. alpha,alpha'-Trehalose 6-phosphate + H2O <=> alpha,alpha-Trehalose + Orthophosphate (R02778, EC 3.1.3.12). Catalysed by trehalose 6-phosphate phosphatase: F11_13090.
* alpha-Maltose 1-phosphate => Amylose. alpha-Maltose 1-phosphate + Amylose(n) <=> Orthophosphate + Amylose(n+2) (R09994, EC 2.4.99.16). Catalysed by starch synthase (maltosyl-transferring): F11_08275.
* Cellobiose => D-Glucose. Cellobiose + H2O <=> 2 D-Glucose (R00306, EC 3.2.1.21). Catalysed by beta-glucosidase: F11_16900.
* Cellodextrin => Cellobiose + D-Glucose. Cellodextrin + (n-2) H2O <=> (n-2) D-Glucose + Cellobiose (R02887, EC 3.2.1.21). Catalysed by beta-glucosidase: F11_16900.
* Starch => D-Glucose. Starch + H2O <=> D-Glucose + Starch (R01790, EC 3.2.1.3). Catalysed by glucoamylase: F11_16915.
* Starch <=> Dextrin + Maltose (R02112, EC 3.2.1.1). Catalysed by maltose alpha-D-glucosyltransferase / alpha-amylase: F11_08280.
* Maltose => D-Glucose. Maltose + H2O <=> 2 D-Glucose (R00028, EC 3.2.1.20). Catalysed by alpha-glucosidase: F11_11795.
* Maltose <=> alpha,alpha-Trehalose (R01557, EC 5.4.99.16). Catalysed by maltose alpha-D-glucosyltransferase / alpha-amylase: F11_08280.
* Maltose => D-Glucose + Amylose. Amylose + n D-Glucose <=> n Maltose (R05196, EC 2.4.1.25). Catalysed by 4-alpha-glucanotransferase: F11_08290.
* Dextrin => D-Glucose. Dextrin + H2O <=> D-Glucose + Dextrin (R01791, EC 3.2.1.3). Catalysed by glucoamylase: F11_16915.
* Maltodextrin => Maltose. Maltodextrin + H2O <=> Maltose (R11262, EC 3.2.1.1). Catalysed by maltose alpha-D-glucosyltransferase / alpha-amylase: F11_08280.
* Sucrose => D-Glucose + D-Fructose. Sucrose + H2O <=> D-Fructose + D-Glucose (R00801, EC 3.2.1.20). Catalysed by alpha-glucosidase: F11_11795.
* D-Fructose => D-Fructose 6-phosphate. ATP + D-Fructose <=> ADP + D-Fructose 6-phosphate (R00760, EC 2.7.1.4). Catalysed by fructokinase: F11_13515.
* beta-D-Glucoside => D-Glucose. beta-D-Glucoside + H2O <=> D-Glucose + ROH (R03527, EC 3.2.1.21). Catalysed by beta-glucosidase: F11_16900.

The pathway described above: Starch and sucrose metabolism - Rhodospirillum rubrum F11
KEGG pathway rrf00500
Class: Metabolism > Carbohydrate metabolism

[Modules complete in this genome]
* Trehalose biosynthesis, D-glucose-1P => trehalose (M00565)
* Glycogen biosynthesis, glucose-1P => glycogen/starch (M00854)
